One subsystem of AGORA2 Escherichia coli P0302293 9, a genome-scale metabolic model of Escherichia coli P0302293 9, version 2.01: 185 reactions and 4 genes.

1. 1-hydroxy S-ibuprofen beta-glucuronidase
   1-hydroxy S-ibuprofen-glucuronide + H2O => 1-hydroxy S-ibuprofen + D-glucuronate + H+  (cytosol)
   Genes: 1116078.3.3629_56.peg

2. 1-OH-midazolam-glucuronide beta-glucuronidase
   1-OH-midazolam-glucuronide + H2O => 1-OH-midazolam + D-glucuronate  (cytosol)
   Genes: 1116078.3.3629_56.peg

3. 2-hydroxy-atorvastatin-acyl-glucuronide beta-glucuronidase
   2-hydroxy-atorvastatin-acyl-glucuronide + H2O => 2-hydroxy-atorvastatin-acid / ortho-hydroxy-atorvastatin acid + D-glucuronate + H+  (cytosol)
   Genes: 1116078.3.3629_56.peg

4. 2-hydroxy-atorvastatin-lactone-glucuronide beta-glucuronidase
   2-hydroxy-atorvastatin-lactone-glucuronide + H2O => 2-hydroxy-atorvastatin-lactone / ortho-hydroxy-atorvastatin lactone + D-glucuronate  (cytosol)
   Genes: 1116078.3.3629_56.peg

5. 2-hydroxy-S-ibuprofen beta-glucuronidase
   2-hydroxy S-ibuprofen-glucuronide + H2O => 2-hydroxy-S-ibuprofen + D-glucuronate + H+  (cytosol)
   Genes: 1116078.3.3629_56.peg

6. 2-Hydroxy Carbamazepine Glucuronide beta-glucuronidase
   2-Hydroxy Carbamazepine Glucuronide + H2O => 2-Hydroxycarbamazepine + D-glucuronate  (cytosol)
   Genes: 1116078.3.3629_56.peg

7. 2-Hydroxymetronidazole Glucuronide beta-glucuronidase
   2-Hydroxymetronidazole Glucuronide + H2O => 2-Hydroxymetronidazole + D-glucuronate  (cytosol)
   Genes: 1116078.3.3629_56.peg

8. 3-hydroxy S-ibuprofen beta-glucuronidase
   3-hydroxy S-ibuprofen-glucuronide + H2O => 3-hydroxy S-ibuprofen + D-glucuronate + H+  (cytosol)
   Genes: 1116078.3.3629_56.peg

9. 3-Hydroxy Carbamazepine Glucuronide beta-glucuronidase
   3-Hydroxy Carbamazepine Glucuronide + H2O => 3-Hydroxycarbamazepine + D-glucuronate  (cytosol)
   Genes: 1116078.3.3629_56.peg

10. 3-Hydroxydesloratadine Glucuronide beta-glucuronidase
   3-Hydroxydesloratadine Glucuronide + H2O => 3-Hydroxydesloratadine + D-glucuronate  (cytosol)
   Genes: 1116078.3.3629_56.peg

11. 3-Hydroxy N-Desethylamiodarone Glucuronide (3-Hydroxy_MDEA_Glc) (M15) beta-glucuronidase
   3-Hydroxy N-Desethylamiodarone Glucuronide (3-Hydroxy_MDEA_Glc) (M15) + H2O => 3-Hydroxy N-Desethylamiodarone (3-Hydroxy_MDEA) (M8) + D-glucuronate  (cytosol)
   Genes: 1116078.3.3629_56.peg

12. 3-Hydroxymorphinan O-Glucuronide beta-glucuronidase
   3-Hydroxymorphinan O-Glucuronide + H2O => 3-Hydroxymorphinan + D-glucuronate  (cytosol)
   Genes: 1116078.3.3629_56.peg

13. 4-Dehydroxytempol 1-O-Glucuronide beta-glucuronidase
   4-Dehydroxytempol 1-O-Glucuronide + H2O => 4-Dehydroxytempol + D-glucuronate + H+  (cytosol)
   Genes: 1116078.3.3629_56.peg

14. 4-OH-midazolam-glucuronide beta-glucuronidase
   4-OH-midazolam-glucuronide + H2O => 4-OH-midazolam + D-glucuronate  (cytosol)
   Genes: 1116078.3.3629_56.peg

15. 4-Hydroxydiclofenac Glucuronide beta-glucuronidase
   4-Hydroxydiclofenac Glucuronide + H2O => 4-Hydroxydiclofenac + D-glucuronate + H+  (cytosol)
   Genes: 1116078.3.3629_56.peg

16. 4-Hydroxybenzyl Ketoprofen Glucuronide beta-glucuronidase
   4-Hydroxybenzyl Ketoprofen Glucuronide + H2O => 4-Hydroxybenzyl Ketoprofen + D-glucuronate + H+  (cytosol)
   Genes: 1116078.3.3629_56.peg

17. 4-Hydroxy Levamisole Glucuronide beta-glucuronidase
   4-Hydroxy Levamisole Glucuronide + H2O => 4-Hydroxy Levamisole (M1) + D-glucuronate  (cytosol)
   Genes: 1116078.3.3629_56.peg

18. 4-Hydroxymethamphetamine Glucuronide beta-glucuronidase
   4-Hydroxymethamphetamine Glucuronide + H2O => 4-Hydroxymethamphetamine + D-glucuronate + H+  (cytosol)
   Genes: 1116078.3.3629_56.peg

19. 4-Hydroxypropranolol Glucuronide beta-glucuronidase
   4-Hydroxypropranolol Glucuronide + H2O => 4-Hydroxypropanolol + D-glucuronate  (cytosol)
   Genes: 1116078.3.3629_56.peg

20. 4-Hydroxy Triazolam Glucuronide beta-glucuronidase
   4-Hydroxy Triazolam Glucuronide + H2O => 4-Hydroxytriazolam + D-glucuronate  (cytosol)
   Genes: 1116078.3.3629_56.peg

21. 4-Hydroxyvoriconazole Glucuronide beta-glucuronidase
   4-Hydroxyvoriconazole Glucuronide + H2O => 4-Hydroxyvoriconazole + D-glucuronate + H+  (cytosol)
   Genes: 1116078.3.3629_56.peg

22. Dihydrouracil Dehydrogenase (NADP) (5,6-dihydro-fluorouracil)
   5,6-Dihydro-5-fluorouracil + NADP+ <=> 5-Fluorouracil + H+ + NADPH  (cytosol)
   Genes: 1116078.3.1962_36.peg

23. 5-hydroxy-fluvastatin-glucuronide beta-glucuronidase
   5-hydroxy-fluvastatin-glucuronide + H2O => 5-hydroxy-fluvastatin + D-glucuronate  (cytosol)
   Genes: 1116078.3.3629_56.peg

24. 5-Hydroxy-Sulfapyridine-O-Glucuronide beta-glucuronidase
   5-Hydroxy-Sulfapyridine-O-Glucuronide + H2O => 5-Hydroxy-Sulfapyridine + D-glucuronate + H+  (cytosol)
   Genes: 1116078.3.3629_56.peg

25. 6-beta-OH-gliclazide-glucuronide beta-glucuronidase
   6-beta-OH-gliclazide-glucuronide + H2O => 6-beta-OH-gliclazide + D-glucuronate  (cytosol)
   Genes: 1116078.3.3629_56.peg

26. 6-hydroxy-fluvastatin-glucuronide beta-glucuronidase
   6-hydroxy-fluvastatin-glucuronide + H2O => 6-hydroxy-fluvastatin + D-glucuronate  (cytosol)
   Genes: 1116078.3.3629_56.peg

27. 7-beta-OH-gliclazide beta-glucuronidase
   7-beta-OH-gliclazide-glucuronide + H2O => 7-beta-OH-gliclazide + D-glucuronate  (cytosol)
   Genes: 1116078.3.3629_56.peg

28. 7-hydroxy-Efavirenz Glucuronide beta-glucuronidase
   7-hydroxy-Efavirenz Glucuronide + H2O => 7-hydroxy-Efavirenz + D-glucuronate + H+  (cytosol)
   Genes: 1116078.3.3629_56.peg

29. 8 14-Dihydroxyefavirenz Glucuronide beta-glucuronidase
   8,14-Dihydroxyefavirenz Glucuronide + H2O => 8,14-Dihydroxyefavirenz + D-glucuronate + H+  (cytosol)
   Genes: 1116078.3.3629_56.peg

30. 8-hydroxy-Efavirenz Glucuronide beta-glucuronidase
   8-hydroxy-Efavirenz Glucuronide + H2O => 8-hydroxy-Efavirenz + D-glucuronate + H+  (cytosol)
   Genes: 1116078.3.3629_56.peg

31. 5-aminosalicylic acid acetylation
   5-Aminosalicylic Acid (Mesalamine) + Acetyl-CoA => N-Acetyl-5-Aminosalicylic Acid + CoA  (cytosol)
   Genes: 1116078.3.1530_48.peg

32. Acetaminophen glucuronide beta-glucuronidase
   Acetaminophen glucuronide + H2O => acetaminophen/ paracetamol + D-glucuronate  (cytosol)
   Genes: 1116078.3.3629_56.peg

33. Acetaminophen Glucuronide beta-glucuronidase
   Acetaminophen Glucuronide + H2O => acetaminophen/ paracetamol + D-glucuronate  (cytosol)
   Genes: 1116078.3.3629_56.peg

34. Acetyl 4-Aminobenzoylglycine Glucuronide beta-glucuronidase
   Acetyl 4-Aminobenzoylglycine Glucuronide + H2O => Acetyl 4-Aminobenzoylglycine + D-glucuronate  (cytosol)
   Genes: 1116078.3.3629_56.peg

35. Glycerone Phosphate Phosphohydrolase (Fostamatinib), periplasmatic
   O2 [periplasm] + R788 (Fostamatinib) [periplasm] => CO2 [periplasm] + H+ [cytosol] + phosphate [cytosol] + R406 [periplasm]

36. 4-Hydroxyalprazolam Glucuronide beta-glucuronidase
   4-Hydroxyalprazolam Glucuronide + H2O => 4-Hydroxyalprazolam + D-glucuronate  (cytosol)
   Genes: 1116078.3.3629_56.peg

37. Alpha-Hydroxyalprazolam Glucuronide beta-glucuronidase
   Alpha-Hydroxyalprazolam Glucuronide + H2O => Alpha-Hydroxyalprazolam + D-glucuronate  (cytosol)
   Genes: 1116078.3.3629_56.peg

38. Desmethylalfentanil Glucuronide (AM14 Glucuronide) beta-glucuronidase
   Desmethylalfentanil Glucuronide (AM14 Glucuronide) + H2O => Desmethylalfentanil (AM14) + D-glucuronate + H+  (cytosol)
   Genes: 1116078.3.3629_56.peg

39. AM1c-glucuronide (cyclosporine) beta-glucuronidase
   AM1c-glucuronide (cyclosporine) + H2O => AM1c (cyclosporine) + D-glucuronate  (cytosol)
   Genes: 1116078.3.3629_56.peg

40. N-(4-Hydroxyphenyl)Propanamide Glucuronide (AM5 Glucuronide) beta-glucuronidase
   N-(4-Hydroxyphenyl)Propanamide Glucuronide (AM5 Glucuronide) + H2O => N-(4-Hydroxyphenyl)Propanamide (AM5) + D-glucuronate + H+  (cytosol)
   Genes: 1116078.3.3629_56.peg

41. Desmethylnoralfentanil Glucuronide (AM6 Glucuronide) beta-glucuronidase
   Desmethylnoralfentanil Glucuronide (AM6 Glucuronide) + H2O => Desmethylnoralfentanil (AM6) + D-glucuronate + H+  (cytosol)
   Genes: 1116078.3.3629_56.peg

42. Carboxylamiodarone Glucuronide (M19) beta-glucuronidase
   Carboxylamiodarone Glucuronide (M19) + H2O => Carboxylamiodarone (M12) + D-glucuronate + H+  (cytosol)
   Genes: 1116078.3.3629_56.peg

43. Amiodarone Glucuronide (M16) beta-glucuronidase
   Amiodarone Glucuronide (M16) + H2O => Amiodarone + D-glucuronate + H+  (cytosol)
   Genes: 1116078.3.3629_56.peg

44. Amantadine M6 Glucuronide beta-glucuronidase
   Amantadine M6 Glucuronide + H2O => Oxidation Product Of M3 M6 + D-glucuronate  (cytosol)
   Genes: 1116078.3.3629_56.peg

45. 4-Aminobenzoylglycine Glucuronide beta-glucuronidase
   4-Aminobenzoylglycine Glucuronide + H2O => 4-Aminobenzoylglycine + D-glucuronate  (cytosol)
   Genes: 1116078.3.3629_56.peg

46. atorvastatin-acyl-glucuronide / G2 beta-glucuronidase
   atorvastatin-acyl-glucuronide / G2 => atorvastatin-lactone + D-glucuronate  (cytosol)
   Genes: 1116078.3.3629_56.peg

47. atorvastatin-ether-glucuronide -G1 beta-glucuronidase
   atorvastatin-ether-glucuronide -G1 + 2 H2O => atorvastatin-acid + 2 D-glucuronate  (cytosol)
   Genes: 1116078.3.3629_56.peg

48. atorvastatin-lactone-ether-glucuronide / G3 beta-glucuronidase
   atorvastatin-lactone-ether-glucuronide / G3 + H2O => atorvastatin-lactone + D-glucuronate  (cytosol)
   Genes: 1116078.3.3629_56.peg

49. Bis-(P-Hydroxy-Phenyl)-Pyridyl-2-Methane Glucuronide beta-glucuronidase
   Bis-(P-Hydroxy-Phenyl)-Pyridyl-2-Methane Glucuronide + H2O => (Bis-(P-Hydroxyphenyl)-Pyridyl-2-Methane + D-glucuronate + H+  (cytosol)
   Genes: 1116078.3.3629_56.peg

50. BILR M10 beta-glucuronidase
   BILR M10 + H2O => BILR 355 + D-glucuronate + H+  (cytosol)
   Genes: 1116078.3.3629_56.peg

51. BILR M12 beta-glucuronidase
   BILR M12 + H2O => BILR M7 + D-glucuronate + H+  (cytosol)
   Genes: 1116078.3.3629_56.peg

52. BILR M15 beta-glucuronidase
   BILR M15 + H2O => BILR M14 + D-glucuronate + H+  (cytosol)
   Genes: 1116078.3.3629_56.peg

53. BILR M16 beta-glucuronidase
   BILR M16 + H2O => BILR 355 + D-glucuronate + H+  (cytosol)
   Genes: 1116078.3.3629_56.peg

54. Bosentan Glucuronide beta-glucuronidase
   Bosentan Glucuronide + H2O => Bosentan + D-glucuronate + H+  (cytosol)
   Genes: 1116078.3.3629_56.peg

55. Benzoic Acid Glucuronide beta-glucuronidase
   Benzoic Acid Glucuronide + H2O => benzoate + D-glucuronate + H+  (cytosol)
   Genes: 1116078.3.3629_56.peg

56. Chloramphenicol Microbiota nitroreduction, periplasmatic
   Chloramphenicol [periplasm] + H+ [cytosol] + NADPH [cytosol] <=> H2O [cytosol] + NADP+ [cytosol] + Nitrosochloramphenicol [periplasm]

57. S-carboxy ibuprofen beta-glucuronidase
   S-carboxy ibuprofen glucuronide + H2O => S-carboxy ibuprofen + D-glucuronate + H+  (cytosol)
   Genes: 1116078.3.3629_56.peg

58. Carbamazepine Glucuronide beta-glucuronidase
   Carbamazepine Glucuronide + H2O => Carbamazepine + D-glucuronate  (cytosol)
   Genes: 1116078.3.3629_56.peg

59. Cytochrome Cbb3 oxidase (Ubiquinol), periplasmatic
   4 H+ [cytosol] + 0.5 O2 [cytosol] + Ubiquinol-8 [cytosol] => H2O [cytosol] + 4 H+ [periplasm] + Ubiquinone-8 [cytosol]

60. CD6168 Glucuronide beta-glucuronidase
   CD6168 Glucuronide + H2O => CD6168 + D-glucuronate + 2 H+  (cytosol)
   Genes: 1116078.3.3629_56.peg

61. Chloramphenicol 3-Glucuronide beta-glucuronidase
   Chloramphenicol 3-Glucuronide + H2O => Chloramphenicol + D-glucuronate  (cytosol)
   Genes: 1116078.3.3629_56.peg

62. Carboxycelecoxib Glucuronide beta-glucuronidase
   Carboxycelecoxib Glucuronide + H2O => Carboxycelecoxib + D-glucuronate + H+  (cytosol)
   Genes: 1116078.3.3629_56.peg

63. Celecoxib Glucuronide beta-glucuronidase
   Celecoxib Glucuronide + H2O => Celecoxib + D-glucuronate  (cytosol)
   Genes: 1116078.3.3629_56.peg

64. Clopidogrel Acyl-Beta-D-Glucuronide beta-glucuronidase
   Clopidogrel Acyl-Beta-D-Glucuronide + H2O => Clopidogrel Carboxylic Acid + D-glucuronate  (cytosol)
   Genes: 1116078.3.3629_56.peg

65. cerivastatin-M1-glucuronide beta-glucuronidase
   cerivastatin-M1-glucuronide + H2O => cerivastatin-M1 + D-glucuronate  (cytosol)
   Genes: 1116078.3.3629_56.peg

66. cerivastatin-M23-glucuronide beta-glucuronidase
   cerivastatin-M23-glucuronide + H2O => cerivastatin-M23 + D-glucuronate  (cytosol)
   Genes: 1116078.3.3629_56.peg

67. Clonazepam Microbiota nitroreduction, periplasmatic
   Clonazepam [periplasm] + 3 H+ [cytosol] + 3 NADPH [cytosol] <=> 7-Aminoclonazepam [periplasm] + 2 H2O [cytosol] + 3 NADP+ [cytosol]

68. Deaminated Amiodarone Glucuronide (M14) beta-glucuronidase
   Deaminated Amiodarone Glucuronide (M14) + H2O => Deaminated Amiodarone (M5) + D-glucuronate  (cytosol)
   Genes: 1116078.3.3629_56.peg

69. Diclofenac Acyl Glucuronide beta-glucuronidase
   Diclofenac Acyl Glucuronide + H2O => Diclofenac + D-glucuronate + H+  (cytosol)
   Genes: 1116078.3.3629_56.peg

70. Di-N-Desethylamiodarone Glucuronide Conjugate (DDEA_Glc) beta-glucuronidase
   Di-N-Desethylamiodarone Glucuronide Conjugate (DDEA_Glc) + H2O => Di-N-Desethylamiodarone (DDEA) + D-glucuronate  (cytosol)
   Genes: 1116078.3.3629_56.peg

71. Desmethylastemozole Glucuronide beta-glucuronidase
   Desmethylastemozole Glucuronide + H2O => Desmethylastemizole + D-glucuronate  (cytosol)
   Genes: 1116078.3.3629_56.peg

72. Digoxin 16-Glucuronide beta-glucuronidase
   Digoxin 16-Glucuronide + H2O => Digoxin + D-glucuronate + H+  (cytosol)
   Genes: 1116078.3.3629_56.peg

73. Deleobuvir Glucuronide beta-glucuronidase
   Deleobuvir Glucuronide + H2O => Deleobuvir + D-glucuronate + 2 H+  (cytosol)
   Genes: 1116078.3.3629_56.peg

74. Donepezil Metabolite M11 beta-glucuronidase
   Donepezil Metabolite M11 + H2O => 6-O-Desmethyldonepezil + D-glucuronate  (cytosol)
   Genes: 1116078.3.3629_56.peg

75. Donepezil Metabolite M12 beta-glucuronidase
   Donepezil Metabolite M12 + H2O => 5-O-Desmethyl Donepezil + D-glucuronate  (cytosol)
   Genes: 1116078.3.3629_56.peg

76. Donepezil Metabolite M13 beta-glucuronidase
   Donepezil Metabolite M13 + H2O => Donepezil Metabolite M9 + D-glucuronate  (cytosol)
   Genes: 1116078.3.3629_56.peg

77. Donepezil Metabolite M14 beta-glucuronidase
   Donepezil Metabolite M14 + H2O => Donepezil Metabolite M9 + D-glucuronate  (cytosol)
   Genes: 1116078.3.3629_56.peg

78. Etravarine Dihydroxylated Glucuronide beta-glucuronidase
   Etravarine Dihydroxylated Glucuronide + H2O => Etravarine Dihydroxylated (M4, M5, M6) + D-glucuronate + H+  (cytosol)
   Genes: 1116078.3.3629_56.peg

79. Dihydroxyvoriconazole Glucuronide beta-glucuronidase
   Dihydroxyvoriconazole Glucuronide + H2O => Dihydroxyvoriconazole + D-glucuronate + H+  (cytosol)
   Genes: 1116078.3.3629_56.peg

80. Dextrorphan O-Glucuronide beta-glucuronidase
   Dextrorphan O-Glucuronide + H2O => Dextrorphan + D-glucuronate + H+  (cytosol)
   Genes: 1116078.3.3629_56.peg

81. Efavirenz Glucuronide beta-glucuronidase
   Efavirenz Glucuronide + H2O => Efavirenz + D-glucuronate + H+  (cytosol)
   Genes: 1116078.3.3629_56.peg

82. Eltrombopag Glucuronide (M2) beta-glucuronidase
   Eltrombopag Glucuronide (M2) + H2O => Eltrombopag + D-glucuronate + H+  (cytosol)
   Genes: 1116078.3.3629_56.peg

83. Eltrombopag M4 (Glucuronide Conjugate) beta-glucuronidase
   Eltrombopag M4 (Glucuronide Conjugate) + H2O => D-glucuronate + H+ + Sb_Y (Intermediate Of M4)  (cytosol)
   Genes: 1116078.3.3629_56.peg

84. Estradiol-17-glucuronide beta-glucuronidase
   17beta-estradiol 3-glucosiduronic acid + H2O => Estradiol c + D-glucuronate + H+  (cytosol)
   Genes: 1116078.3.3629_56.peg

85. Estriol-16-glucuronide beta-glucuronidase
   16-Glucuronide-estriol + H2O => Estriol c + D-glucuronate + H+  (cytosol)
   Genes: 1116078.3.3629_56.peg

86. Estrone-3-glucuronide beta-glucuronidase
   estrone 3-glucosiduronic acid + H2O => Estrone cytosol + D-glucuronate + H+  (cytosol)
   Genes: 1116078.3.3629_56.peg

87. Ezetimibe Glucuronide beta-glucuronidase
   Ezetimibe Glucuronide + H2O => Ezetimibe + D-glucuronate  (cytosol)
   Genes: 1116078.3.3629_56.peg

88. Cytosine Deaminase (5-Fluorocytosine)
   5-Fluorocytosine + H2O + H+ => 5-Fluorouracil + Ammonium  (cytosol)
   Genes: 1116078.3.346.peg

89. Cytosine Deaminase (5-Fluorocytosine), periplasmatic
   5-Fluorocytosine + H2O + H+ => 5-Fluorouracil + Ammonium  (periplasm)

90. fluvstatin-glucuronide beta-glucuronidase
   fluvstatin-glucuronide + H2O => fluvastatin + D-glucuronate  (cytosol)
   Genes: 1116078.3.3629_56.peg

91. des-isopropyl-dihydro-fluvastatin-tetranor-glucuronide beta-glucuronidase
   des-isopropyl-dihydro-fluvastatin-tetranor-glucuronide + H2O => des-isopropyl-dihydro-fluvastatin-tetranor + D-glucuronate  (cytosol)
   Genes: 1116078.3.3629_56.peg

92. Galantamine Glucuronide beta-glucuronidase
   Galantamine Glucuronide + H2O => D-glucuronate + Galantamine  (cytosol)
   Genes: 1116078.3.3629_56.peg

93. Gemfibrozil 1-O-Beta-Glucuronide beta-glucuronidase
   Gemfibrozil 1-O-Beta-Glucuronide + H2O => D-glucuronate + Gemfibrozil + H+  (cytosol)
   Genes: 1116078.3.3629_56.peg

94. M3 Glucuronide beta-glucuronidase
   M3 Glucuronide + H2O => D-glucuronate + Gemfibrozil M3 (Benzoic Acid Metabolite) + H+  (cytosol)
   Genes: 1116078.3.3629_56.peg

95. M2 Glucuronide beta-glucuronidase
   M2 Glucuronide + H2O => D-glucuronate + Gemfibrozil M2 (Benzyl Alcohol Metabolite) + H+  (cytosol)
   Genes: 1116078.3.3629_56.peg

96. M1 Glucuronide beta-glucuronidase
   M1 Glucuronide + H2O => D-glucuronate + Gemfibrozil M1 (4-Ring Hydroxylated Metabolite) + H+  (cytosol)
   Genes: 1116078.3.3629_56.peg

97. glucuronide-thiomethyl-acetaminophen conjugate beta-glucuronidase
   glucuronide-thiomethyl-acetaminophen conjugate + H2O => D-glucuronate + thiomethyl-conjugate-acetaminophen  (cytosol)
   Genes: 1116078.3.3629_56.peg

98. H+/K+ Gastric/Non-Gastric P-ATPase And ABC ATPase, periplasmatic, EC 3.6.3.10, 3.6.3.12
   ATP [cytosol] + H2O [cytosol] + potassium [periplasm] => ADP [cytosol] + H+ [periplasm] + potassium [cytosol] + phosphate [cytosol]

99. Hesperetin 3 7-Diglucuronide beta-glucuronidase
   H2O + Hesperetin 3,7-Diglucuronide => D-glucuronate + Hesperetin 7-O-Glucuronide (Aglycone Of Hesperidin)  (cytosol)
   Genes: 1116078.3.3629_56.peg

100. Hesperetin 7-O-Glucuronide (Aglycone Of Hesperidin) beta-glucuronidase
   H2O + Hesperetin 7-O-Glucuronide (Aglycone Of Hesperidin) => D-glucuronate + Hesperetin  (cytosol)
   Genes: 1116078.3.3629_56.peg

101. Hesperetin 3 7-Diglucuronide beta-glucuronidase
   H2O + Hesperetin 3,7-Diglucuronide => D-glucuronate + Hesperetin 3-O-Glucuronide (Aglycone Of Hesperidin)  (cytosol)
   Genes: 1116078.3.3629_56.peg

102. Hesperetin 3-O-Glucuronide (Aglycone Of Hesperidin) beta-glucuronidase
   H2O + Hesperetin 3-O-Glucuronide (Aglycone Of Hesperidin) => D-glucuronate + Hesperetin  (cytosol)
   Genes: 1116078.3.3629_56.peg

103. Hesperetin 3-O-Glucuronide 7-Sulfate beta-glucuronidase
   H2O + Hesperetin 3-O-Glucuronide 7-Sulfate => D-glucuronate + H+ + Hesperetin 7-O-Sulfate  (cytosol)
   Genes: 1116078.3.3629_56.peg

104. Hesperetin 7-O-Glucuronide 3-Sulfate beta-glucuronidase
   H2O + Hesperetin 7-O-Glucuronide 3-Sulfate => D-glucuronate + H+ + Hesperetin 3-O-Sulfate  (cytosol)
   Genes: 1116078.3.3629_56.peg

105. ibuprofen acyl glucuronide beta-glucuronidase
   H2O + ibuprofen acyl glucuronide => D-glucuronate + H+ + ibuprofen-S  (cytosol)
   Genes: 1116078.3.3629_56.peg

106. Indomethacin Glucuronide beta-glucuronidase
   H2O + Indomethacin Glucuronide => D-glucuronate + H+ + Indomethacin  (cytosol)
   Genes: 1116078.3.3629_56.peg

107. Indanyl Glucuronide M1 beta-glucuronidase
   H2O + Indanyl Glucuronide M1 => D-glucuronate + H+ + Indinavir  (cytosol)
   Genes: 1116078.3.3629_56.peg

108. 5-aminosalicylic acid acetylation
   Acetyl-CoA + Isoniazid <=> N-Acetylisoniazid + CoA  (cytosol)
   Genes: 1116078.3.1530_48.peg

109. Isosorbide 5-Mononitrate 2-Beta-D-Glucuronide beta-glucuronidase
   H2O + Isosorbide 5-Mononitrate 2-Beta-D-Glucuronide => D-glucuronate + Isosorbide 5-Mononitrate  (cytosol)
   Genes: 1116078.3.3629_56.peg

110. Ketoprofen Glucuronide beta-glucuronidase
   H2O + Ketoprofen Glucuronide => D-glucuronate + H+ + Ketoprofen (2-(3-Benzoylphenyl)Propionic Acid)  (cytosol)
   Genes: 1116078.3.3629_56.peg

111. Losartan-N1-glucuronide beta-glucuronidase
   H2O + Losartan-N1-glucuronide => D-glucuronate + H+ + Losartan  (cytosol)
   Genes: 1116078.3.3629_56.peg

112. Losartan-M4 (glucuronide derivative) beta-glucuronidase
   H2O + Losartan-M4 (glucuronide derivative) => D-glucuronate + H+ + Losartan-E3174/ losartan-M6  (cytosol)
   Genes: 1116078.3.3629_56.peg

113. Losartan-N2-glucuronide / Losartan-M7 beta-glucuronidase
   H2O + Losartan-N2-glucuronide / Losartan-M7 => D-glucuronate + H+ + Losartan  (cytosol)
   Genes: 1116078.3.3629_56.peg

114. Midazolam-glucuronide beta-glucuronidase
   H2O + Midazolam-Glucuronide => D-glucuronate + H+ + Midazolam  (cytosol)
   Genes: 1116078.3.3629_56.peg

115. Midazolam Glucuronide beta-glucuronidase
   H2O + Midazolam Glucuronide => D-glucuronate + Midazolam  (cytosol)
   Genes: 1116078.3.3629_56.peg

116. Misonidazole Glucuronide beta-glucuronidase
   H2O + Misonidazole Glucuronide => D-glucuronate + Misonidazole  (cytosol)
   Genes: 1116078.3.3629_56.peg

117. Morphine 3-Glucuronide beta-glucuronidase
   H2O + Morphine 3-Glucuronide => D-glucuronate + H+ + Morphine  (cytosol)
   Genes: 1116078.3.3629_56.peg

118. Morphine 6-Glucuronide beta-glucuronidase
   H2O + Morphine 6-Glucuronide => D-glucuronate + H+ + Morphine  (cytosol)
   Genes: 1116078.3.3629_56.peg

119. Metronidazole Beta-D-Glucuronide beta-glucuronidase
   H2O + Metronidazole Beta-D-Glucuronide => D-glucuronate + Metronidazole  (cytosol)
   Genes: 1116078.3.3629_56.peg

120. Nisoldipine (M5) Glucuronide beta-glucuronidase
   H2O + Nisoldipine (M5) Glucuronide => D-glucuronate + H+ + Nisoldipine (M5)  (cytosol)
   Genes: 1116078.3.3629_56.peg

121. Norverapamil Glucuronide beta-glucuronidase
   H2O + H+ + Norverapamil Glucuronide => D-glucuronate + Norverapamil  (cytosol)
   Genes: 1116078.3.3629_56.peg

122. beta-glucuronidase reaction product export Norverapamil, periplasmatic
   Norverapamil [cytosol] => Norverapamil [periplasm]

123. Nitrazepam Microbiota nitroreduction, periplasmatic
   3 H+ [periplasm] + 3 NADPH [cytosol] + Nitrazepam, Benzalin, Neozepam [periplasm] <=> 7-Amino Nitrozepam [periplasm] + 2 H2O [periplasm] + 3 NADP+ [cytosol]

124. N-Hydroxylated Phenacetin Glucuronide beta-glucuronidase
   N-Hydroxylated Phenacetin Glucuronide + H2O => N-Hydroxylated Phenacetin + D-glucuronate  (cytosol)
   Genes: 1116078.3.3629_56.peg

125. O-Desmethylepigalantamine Glucuronide beta-glucuronidase
   H2O + O-Desmethylepigalantamine Glucuronide => D-glucuronate + O-Desmethylepigalantamine  (cytosol)
   Genes: 1116078.3.3629_56.peg

126. O-Desmethylgalantamine Glucuronide beta-glucuronidase
   H2O + O-Desmethylgalantamine Glucuronide => D-glucuronate + O-Desmethylgalantamine  (cytosol)
   Genes: 1116078.3.3629_56.peg

127. Etravarine Monohydroxylated Glucuronide (M7) beta-glucuronidase
   H2O + Etravarine Monohydroxylated Glucuronide (M7) => D-glucuronate + H+ + Etravarine Monohydroxylated (M1, M2, M3)  (cytosol)
   Genes: 1116078.3.3629_56.peg

128. Phenobarbital O-Glucuronide beta-glucuronidase
   H2O + Phenobarbital O-Glucuronide => D-glucuronate + P-Hydroxyphenobarbital  (cytosol)
   Genes: 1116078.3.3629_56.peg

129. 3-(3-Hydroxyphenyl)Propionate Glucuronide beta-glucuronidase
   H2O + 3-(3-Hydroxyphenyl)Propionate Glucuronide => D-glucuronate + p-hydroxyphenylpropionic acid  (cytosol)
   Genes: 1116078.3.3629_56.peg

130. Phenacetin Glucuronide beta-glucuronidase
   H2O + Phenacetin Glucuronide => N-Hydroxylated Phenacetin + D-glucuronate  (cytosol)
   Genes: 1116078.3.3629_56.peg

131. Probenecid Acyl Beta-D-Glucuronide beta-glucuronidase
   H2O + Probenecid Acyl Beta-D-Glucuronide => D-glucuronate + H+ + Probenecid  (cytosol)
   Genes: 1116078.3.3629_56.peg

132. Prontosil Glucuronide beta-glucuronidase
   H2O + Prontosil Glucuronide => D-glucuronate + Prontosil  (cytosol)
   Genes: 1116078.3.3629_56.peg

133. Propranolol Glucuronide beta-glucuronidase
   H2O + Propranolol Glucuronide => D-glucuronate + Propranolol  (cytosol)
   Genes: 1116078.3.3629_56.peg

134. Paroxetine Mii Glucuronide beta-glucuronidase
   H2O + Paroxetine Mii Glucuronide => D-glucuronate + H+ + Paroxetine Mii  (cytosol)
   Genes: 1116078.3.3629_56.peg

135. Paroxetine Mi Glucuronide beta-glucuronidase
   H2O + Paroxetine Mi Glucuronide => D-glucuronate + H+ + Paroxetine Mi  (cytosol)
   Genes: 1116078.3.3629_56.peg

136. pitavastatin-glucuronide beta-glucuronidase
   2 H2O + pitavastatin-glucuronide => 2 D-glucuronate + 2 H+ + pitavastatin  (cytosol)
   Genes: 1116078.3.3629_56.peg

137. pravastatin glucuronide beta-glucuronidase
   H2O + pravastatin glucuronide => D-glucuronate + pravastatin  (cytosol)
   Genes: 1116078.3.3629_56.peg

138. Lactam N-Glucuronide Of R406 beta-glucuronidase
   H2O + Lactam N-Glucuronide Of R406 => D-glucuronate + H+ + R406  (cytosol)
   Genes: 1116078.3.3629_56.peg

139. Glucuronide R529 beta-glucuronidase
   H2O + Glucuronide R529 => D-glucuronate + H+ + R529  (cytosol)
   Genes: 1116078.3.3629_56.peg

140. Regorafenib-glucuronide beta-glucuronidase
   H2O + regorafenib-N-ß-glucuronide => D-glucuronate + H+ + Regorafenib  (cytosol)
   Genes: 1116078.3.3629_56.peg

141. Repaglinide Acyl-Beta-D-Glucuronide beta-glucuronidase
   H2O + Repaglinide Acyl-Beta-D-Glucuronide => D-glucuronate + H+ + Repaglinide  (cytosol)
   Genes: 1116078.3.3629_56.peg

142. SKF 104557 Carbamyl Glucuronide beta-glucuronidase
   H2O + SKF 104557 Carbamyl Glucuronide => CO2 + D-glucuronate + H+ + SKF 104557 (N-Despropyl Ropinirole)  (cytosol)
   Genes: 1116078.3.3629_56.peg

143. SKF 96990 Glucuronide beta-glucuronidase
   H2O + SKF 96990 Glucuronide => D-glucuronate + SKF 96990  (cytosol)
   Genes: 1116078.3.3629_56.peg

144. SKF 89124 Glucuronide beta-glucuronidase
   H2O + SKF 89124 Glucuronide => D-glucuronate + Hydroxy Ropinirole  (cytosol)
   Genes: 1116078.3.3629_56.peg

145. rosuvastatin-glucuronide beta-glucuronidase
   2 H2O + rosuvastatin-glucuronide => 2 D-glucuronate + 2 H+ + rosuvastatin  (cytosol)
   Genes: 1116078.3.3629_56.peg

146. R-6-Hydroxywarfarin Glucuronate beta-glucuronidase
   R-6-Hydroxywarfarin Glucuronate + H2O => R-6-Hydroxywarfarin + D-glucuronate + 2 H+  (cytosol)
   Genes: 1116078.3.3629_56.peg

147. R-7-Hydroxy Warfarin Glucuronate beta-glucuronidase
   R-7-Hydroxy Warfarin Glucuronate + H2O => R-7-Hydroxywarfarin + D-glucuronate + 2 H+  (cytosol)
   Genes: 1116078.3.3629_56.peg

148. R-8-Hydroxywarfarin Glucuronate beta-glucuronidase
   R-8-Hydroxywarfarin Glucuronate + H2O => R-8-Hydroxywarfarin + D-glucuronate + 2 H+  (cytosol)
   Genes: 1116078.3.3629_56.peg

149. SCH 488128 beta-glucuronidase
   H2O + SCH 488128 => Ezetimibe + D-glucuronate  (cytosol)
   Genes: 1116078.3.3629_56.peg

150. SCH 57871 Glucuronide beta-glucuronidase
   H2O + SCH 57871 Glucuronide => D-glucuronate + SCH 57871  (cytosol)
   Genes: 1116078.3.3629_56.peg

151. Selenate reductase (2-demethylmenaquinone), periplasmatic
   2-Demethylmenaquinol 8 [cytosol] + selenate [periplasm] => 2-Demethylmenaquinone 8 [cytosol] + H2O [periplasm] + selenite [periplasm]

152. Selenate reductase (Menaquinol), periplasmatic
   Menaquinol 8 [cytosol] + selenate [periplasm] => H2O [periplasm] + Menaquinone 8 [cytosol] + selenite [periplasm]

153. Nw 1689 Acyl Glucuronide beta-glucuronidase
   H2O + Nw 1689 Acyl Glucuronide => D-glucuronate + H+ + Nw 1689 (N-Dealkylated Safinamide)  (cytosol)
   Genes: 1116078.3.3629_56.peg

154. Sulfathiazole Glucuronide beta-glucuronidase
   H2O + Sulfathiazole Glucuronide => D-glucuronate + Sulfathiazole  (cytosol)
   Genes: 1116078.3.3629_56.peg

155. simvastatin-acyl-glucuronide beta-glucuronidase
   H2O + simvastatin-acyl-glucuronide => D-glucuronate + H+ + simvastatin dihydroxy acid form  (cytosol)
   Genes: 1116078.3.3629_56.peg

156. 2-Sulfamoylacetylphenol Glucuronide beta-glucuronidase
   H2O + 2-Sulfamoylacetylphenol Glucuronide => D-glucuronate + H+ + 2-Sulfamoylacetylphenol  (cytosol)
   Genes: 1116078.3.3629_56.peg

157. SN38 glucuronide beta-glucuronidase
   H2O + SN38 glucuronide => D-glucuronate + H+ + SN-38  (cytosol)
   Genes: 1116078.3.3629_56.peg

158. Sulfinpyrazone Glucuronide beta-glucuronidase
   H2O + Sulfinpyrazone Glucuronide => D-glucuronate + Sulfinpyrazone  (cytosol)
   Genes: 1116078.3.3629_56.peg

159. Sulfinpyrazone Sulfone Glucuronide beta-glucuronidase
   H2O + Sulfinpyrazone Sulfone Glucuronide => D-glucuronate + Sulfinpyrazone Sulfone  (cytosol)
   Genes: 1116078.3.3629_56.peg

160. Sitagliptin M3 (Ether Glucuronide Conjugate Of A Hydroxylated Derivative) beta-glucuronidase
   H2O + Sitagliptin M3 (Ether Glucuronide Conjugate Of A Hydroxylated Derivative) => D-glucuronate + Sitagliptin  (cytosol)
   Genes: 1116078.3.3629_56.peg

161. Sitagliptin M4 (N-Carbomyl Glucuronide Conjugate) beta-glucuronidase
   H2O + H+ + Sitagliptin M4 (N-Carbomyl Glucuronide Conjugate) => CO2 + D-glucuronate + Sitagliptin  (cytosol)
   Genes: 1116078.3.3629_56.peg

162. S-4-Hydroxywarfarin Glucuronate beta-glucuronidase
   S-4-Hydroxywarfarin Glucuronate + H2O => S-4-Hydroxywarfarin + D-glucuronate + 2 H+  (cytosol)
   Genes: 1116078.3.3629_56.peg

163. S-6-Hydroxywarfarin Glucuronate beta-glucuronidase
   S-6-Hydroxywarfarin Glucuronate + H2O => S-6-Hydroxywarfarin + D-glucuronate + 2 H+  (cytosol)
   Genes: 1116078.3.3629_56.peg

164. N-(2-Methyl-3-Chlorophenyl)-Anthranilic Acid beta-glucuronidase
   H2O + N-(2-Methyl-3-Chlorophenyl)-Anthranilic Acid => D-glucuronate + H+ + Tolfenamic Acid  (cytosol)
   Genes: 1116078.3.3629_56.peg

165. Troglitazone Glucuronide beta-glucuronidase
   H2O + Troglitazone Glucuronide => D-glucuronate + Troglitazone  (cytosol)
   Genes: 1116078.3.3629_56.peg

166. NAD(P) transhydrogenase, periplasmatic, EC 1.6.1.1
   2 H+ [periplasm] + NADH [cytosol] + NADP+ [cytosol] => 2 H+ [cytosol] + NAD+ [cytosol] + NADPH [cytosol]

167. N-(2-Hydroxymethyl-3-Chlorophenyl)-Anthranilic Acid beta-glucuronidase
   H2O + N-(2-Hydroxymethyl-3-Chlorophenyl)-Anthranilic Acid => D-glucuronate + H+ + Tolfenamic Acid 2  (cytosol)
   Genes: 1116078.3.3629_56.peg

168. N-(2-Hydroxymethyl-3-Chloro-4-Hydroxyphenyl)-Anthranilic Acid beta-glucuronidase
   H2O + N-(2-Hydroxymethyl-3-Chloro-4-Hydroxyphenyl)-Anthranilic Acid => D-glucuronate + H+ + Tolfenamic Acid 2A  (cytosol)
   Genes: 1116078.3.3629_56.peg

169. N-(2-Formyl-3-Chlorophenyl) Anthranilic Acid beta-glucuronidase
   H2O + N-(2-Formyl-3-Chlorophenyl) Anthranilic Acid => D-glucuronate + H+ + Tolfenamic Acid 3  (cytosol)
   Genes: 1116078.3.3629_56.peg

170. Tolfenamic Acid M4A beta-glucuronidase
   H2O + Tolfenamic Acid M4A => D-glucuronate + H+ + Tolfenamic Acid 1A  (cytosol)
   Genes: 1116078.3.3629_56.peg

171. N-(2-Methyl-3- Chloro-4-Hydroxyphenyl)-Anthranilic Acid beta-glucuronidase
   H2O + N-(2-Methyl-3- Chloro-4-Hydroxyphenyl)-Anthranilic Acid => D-glucuronate + H+ + Tolfenamic Acid 1A  (cytosol)
   Genes: 1116078.3.3629_56.peg

172. Tolfenamic Acid M5A beta-glucuronidase
   H2O + Tolfenamic Acid M5A => D-glucuronate + Tolfenamic Acid 1B  (cytosol)
   Genes: 1116078.3.3629_56.peg

173. Tolfenamic Acid M5B beta-glucuronidase
   H2O + Tolfenamic Acid M5B => D-glucuronate + N-(2-Methyl-3-Chloro-5-Hydroxyphenyl)-Anthranilic Acid  (cytosol)
   Genes: 1116078.3.3629_56.peg

174. N-(2-Methyl-3-Chloro-5-Hydroxyphenyl)-Anthranilic Acid beta-glucuronidase
   H2O + N-(2-Methyl-3-Chloro-5-Hydroxyphenyl)-Anthranilic Acid => D-glucuronate + H+ + Tolfenamic Acid 1B  (cytosol)
   Genes: 1116078.3.3629_56.peg

175. N-(2-Carboxy-3-Chlorophenyl)-Anthranilic Acid beta-glucuronidase
   H2O + N-(2-Carboxy-3-Chlorophenyl)-Anthranilic Acid => D-glucuronate + H+ + Tolfenamic Acid 4  (cytosol)
   Genes: 1116078.3.3629_56.peg

176. N-(2-Methyl-3-Chloro-4-Metoxyphenyl)-Anthranilic Acid beta-glucuronidase
   H2O + N-(2-Methyl-3-Chloro-4-Metoxyphenyl)-Anthranilic Acid => D-glucuronate + H+ + Tolfenamic Acid 1X  (cytosol)
   Genes: 1116078.3.3629_56.peg

177. Telmisartan Glucuronide beta-glucuronidase
   H2O + Telmisartan Glucuronide => D-glucuronate + H+ + Telmisartan  (cytosol)
   Genes: 1116078.3.3629_56.peg

178. Tolcapone N-Acetyl Amino Glucuronide beta-glucuronidase
   H2O + Tolcapone N-Acetyl Amino Glucuronide => D-glucuronate + Tolcapone N-Acetyl Amino Metabolite  (cytosol)
   Genes: 1116078.3.3629_56.peg

179. Tolcapone Amine Glucuronide beta-glucuronidase
   H2O + Tolcapone Amine Glucuronide => D-glucuronate + Tolcapone Amine Derivative  (cytosol)
   Genes: 1116078.3.3629_56.peg

180. Tolcapone 3-Beta-D-Glucuronide beta-glucuronidase
   H2O + Tolcapone 3-Beta-D-Glucuronide => D-glucuronate + Tolcapone  (cytosol)
   Genes: 1116078.3.3629_56.peg

181. Tempol 1-O-Glucuronide And 4-O-Glucoside beta-glucuronidase
   H2O + Tempol 1-O-Glucuronide And 4-O-Glucoside => D-glucuronate + H+ + Tempol 4-O-Glucoside  (cytosol)
   Genes: 1116078.3.3629_56.peg

182. Tempol 4-O-Glucuronide beta-glucuronidase
   H2O + Tempol 4-O-Glucuronide => D-glucuronate + H+ + Tempol Hydroxylamine  (cytosol)
   Genes: 1116078.3.3629_56.peg

183. thiomethyl-sulphoxide-acetaminophen-glucuronide beta-glucuronidase
   H2O + thiomethyl-sulphoxide-acetaminophen-glucuronide => D-glucuronate + thiomethyl-sulphoxide-conjugate-acetaminophen  (cytosol)
   Genes: 1116078.3.3629_56.peg

184. Eltrombopag M3 (Glucuronide Conjugate) beta-glucuronidase
   2 S-Adenosyl-L-homocysteine + Eltrombopag M3 (Glucuronide Conjugate) + 4 H+ + 2 NADH => 2 S-Adenosyl-L-methionine + D-glucuronate + 2 NAD+ + Sb-611855 (Intermediate Of M3)  (cytosol)
   Genes: 1116078.3.3629_56.peg

185. glucuronide-conjugate of 3-methoxy-acetaminophen beta-glucuronidase
   S-Adenosyl-L-methionine + glucuronide-conjugate of 3-methoxy-acetaminophen + H2O => 3-methoxy-acetaminophen + S-Adenosyl-L-homocysteine + D-glucuronate + H+  (cytosol)
   Genes: 1116078.3.3629_56.peg

Genes: 1116078.3.3629_56.peg, 1116078.3.1962_36.peg, 1116078.3.1530_48.peg, 1116078.3.346.peg

Subsystem: Drug metabolism